modelKMX_BGL (edkerk/pcSecYeastSpecies): Reactions with no subsystem (part 27 of 113)
Organism: an organism or community that the file does not name
17128 reactions and 738 genes.

- KLMA_30468_misf_G3 -> KLMA_30468_misf_G4 in the endoplasmic reticulum. KLMA 30468 GPImisfoldII, no gene assigned.
- KLMA_30468_misf_G4 -> KLMA_30468_misf_G5 in the endoplasmic reticulum. KLMA_30468_Survaliancecplx formation of misfoled protein_Yos9p_Hrd3p_Hrd1p_Usa1p_Der1p, no gene assigned.
- KLMA 30468 misf G6 -> KLMA 30468 misfolding in the cytoplasm. KLMA 30468 ERAD sec Dsk2p Rad23p Uba1p complex, no gene assigned.
- KLMA 30468 misfolding -> KLMA 30468 subunit in the cytoplasm. KLMA_30468_degradation_misfolding_c, no gene assigned.
- 585 ATP + 585 H2O + KLMA 30468 subunit -> 585 H+ + 585 ADP + 585 phosphate + 20 L-glycine + 32 L-serine + 14 L-glutamate + 16 L-glutamine + 14 L-aspartate + 42 L-alanine + 27 L-asparagine + 23 L-arginine + 27 L-threonine + 5 L-cysteine + 12 L-tryptophan + 10 L-methionine + 58 L-leucine + 30 L-valine + 18 L-isoleucine + 31 L-lysine + 26 L-proline + 9 L-histidine + 19 L-phenylalanine + 18 L-tyrosine in the cytoplasm. r_KLMA_30468_subunit_degradation, no gene assigned.
- KLMA_30468_misf -> KLMA_30468_misf2 in the endoplasmic reticulum. KLMA_30468_cycle_accumulation, no gene assigned.
- KLMA_30468[Golgi] -> KLMA 30468 mature[Golgi] in the Golgi. KLMA_30468 Mature, no gene assigned.
- KLMA_30480_misf -> KLMA_30480_misf_G1 in the endoplasmic reticulum. KLMA_30480_ERAD2B, no gene assigned.
- KLMA_30480_misf_G1 -> KLMA_30480_misf_G2 in the endoplasmic reticulum. KLMA_30480_ER no real function3, no gene assigned.
- KLMA_30480_misf_G2 -> KLMA_30480_misf_G3 in the endoplasmic reticulum. KLMA_30480_ER no real function4, no gene assigned.
- KLMA_30480_misf_G3 -> KLMA_30480_misf_G4 in the endoplasmic reticulum. KLMA 30480 GPImisfoldII, no gene assigned.
- KLMA_30480_misf_G4 -> KLMA_30480_misf_G5 in the endoplasmic reticulum. KLMA_30480_Survaliancecplx formation of misfoled protein_Yos9p_Hrd3p_Hrd1p_Usa1p_Der1p, no gene assigned.
- KLMA 30480 misf G6 -> KLMA 30480 misfolding in the cytoplasm. KLMA 30480 ERAD sec Dsk2p Rad23p Uba1p complex, no gene assigned.
- KLMA 30480 misfolding -> KLMA 30480 subunit in the cytoplasm. KLMA_30480_degradation_misfolding_c, no gene assigned.
- 579 ATP + 579 H2O + KLMA 30480 subunit -> 579 H+ + 579 ADP + 579 phosphate + 44 L-glycine + 34 L-serine + 24 L-glutamate + 12 L-glutamine + 19 L-aspartate + 35 L-alanine + 24 L-asparagine + 15 L-arginine + 20 L-threonine + 4 L-cysteine + 3 L-tryptophan + 6 L-methionine + 49 L-leucine + 35 L-valine + 25 L-isoleucine + 39 L-lysine + 21 L-proline + 6 L-histidine + 18 L-phenylalanine + 14 L-tyrosine in the cytoplasm. r_KLMA_30480_subunit_degradation, no gene assigned.
- KLMA_30480_misf -> KLMA_30480_misf2 in the endoplasmic reticulum. KLMA_30480_cycle_accumulation, no gene assigned.
- KLMA_30480[Golgi] -> KLMA 30480 mature[Golgi] in the Golgi. KLMA_30480 Mature, no gene assigned.
- KLMA_30485_GPI_G6_OG_M1_M9_misf -> KLMA_30485_GPI_G6_OG_M1_M9_misf_G1 in the endoplasmic reticulum. KLMA 30485 GPI G6 OG M1 M9 ERAD2B, no gene assigned.
- KLMA_30485_GPI_G6_OG_M1_M9_misf_G4 -> KLMA_30485_GPI_G6_OG_M1_M9_misf_G5 in the endoplasmic reticulum. KLMA 30485 GPI G6 OG M1 M9 sec Cue1p Ubc6p Ubc7p Hrd1p Hrd3p Der1p complex, no gene assigned.
- KLMA_30485_GPI_G6_OG_M1_M9_misf_G4 -> KLMA_30485_GPI_G6_OG_M1_M9_misf_G5 in the endoplasmic reticulum. KLMA 30485 GPI G6 OG M1 M9 ERADM2 sec Cue1p Ubc6p Ubc7p Doa10p complex, no gene assigned.
- KLMA 30485 misfolding -> KLMA 30485 subunit in the cytoplasm. KLMA_30485_degradation_misfolding_c, no gene assigned.
- 781 ATP + 781 H2O + KLMA 30485 subunit -> 781 H+ + 781 ADP + 781 phosphate + 22 L-glycine + 36 L-serine + 27 L-glutamate + 22 L-glutamine + 36 L-aspartate + 32 L-alanine + 26 L-asparagine + 22 L-arginine + 39 L-threonine + 10 L-cysteine + 14 L-tryptophan + 22 L-methionine + 63 L-leucine + 42 L-valine + 46 L-isoleucine + 42 L-lysine + 18 L-proline + 14 L-histidine + 39 L-phenylalanine + 30 L-tyrosine in the cytoplasm. r_KLMA_30485_subunit_degradation, no gene assigned.
- KLMA_30485_GPI_G6_OG_M1_M9_misf -> KLMA_30485_GPI_G6_OG_M1_M9_misf2 in the endoplasmic reticulum. KLMA 30485 GPI G6 OG M1 M9 cycle accumulation, no gene assigned.
- 3 GDP-alpha-D-mannose[Golgi] + KLMA 30485 GPI G6 OG M1 M8[Golgi] -> 3 GDP[Golgi] + KLMA 30485 GPI G6 OG M1 M8 GNG G1[Golgi] in the Golgi. KLMA 30485 GPI G6 OG M1 M8 GLNG Golgi N linked glycosylation I sec Och1p complex, no gene assigned.
- 3 GDP-alpha-D-mannose[Golgi] + KLMA 30485 GPI G6 OG M1 M8 GNG G1[Golgi] -> 3 GDP[Golgi] + KLMA 30485 GPI G6 OG M1 M8 GNG G2[Golgi] in the Golgi. KLMA 30485 GPI G6 OG M1 M8 GLNG Golgi N linked glycosylation II sec MPOLI complex, no gene assigned.
- 23.4 GDP-alpha-D-mannose[Golgi] + KLMA 30485 GPI G6 OG M1 M8 GNG G2[Golgi] -> 23.4 GDP[Golgi] + KLMA 30485 GPI G6 OG M1 M8 GNG G3[Golgi] in the Golgi. KLMA 30485 GPI G6 OG M1 M8 GLNG Golgi N linked glycosylation III sec MPoLII complex, no gene assigned.
- 3 GDP-alpha-D-mannose[Golgi] + KLMA 30485 GPI G6 OG M1 M8 GNG G3[Golgi] -> 3 GDP[Golgi] + KLMA 30485 GPI G6 OG M1 M8 GNG G4[Golgi] in the Golgi. KLMA 30485 GPI G6 OG M1 M8 GLNG Golgi N linked glycosylation II sec Mnn1p Mnn2p Mnn5p complex, no gene assigned.
- 3 GDP-alpha-D-mannose[Golgi] + KLMA 30485 GPI G6 OG M1 M8 GNG G4[Golgi] -> 3 GDP[Golgi] + KLMA 30485 GPI G6 OG M1 M8 GNG G4 GOG G1[Golgi] in the Golgi. KLMA 30485 GPI G6 OG M1 M8 GNG G4 GLOG Golgi O linked manosylation I sec Kre2p ktr1p ktr3p complex, no gene assigned.
- 2 GDP-alpha-D-mannose[Golgi] + KLMA 30485 GPI G6 OG M1 M8 GNG G4 GOG G1[Golgi] -> 2 GDP[Golgi] + KLMA 30485 GPI G6 OG M1 M8 GNG G4 GOG G2[Golgi] in the Golgi. KLMA 30485 GPI G6 OG M1 M8 GNG G4 GLOG Golgi O linked manosylation II sec Mnn1p complex, no gene assigned.
- KLMA 30485 GPI G6 OG M1 M8 GNG G4 GOG G2[Golgi] -> KLMA 30485 GPI G6 OG M1 M8 GNG G4 GOG G2 mature[Golgi] in the Golgi. KLMA_30485_GPI_G6_OG_M1_M8_GNG_G4_GOG_G2 Mature, no gene assigned.
- KLMA_30497_misf -> KLMA_30497_misf_G1 in the endoplasmic reticulum. KLMA_30497_ERAD2B, no gene assigned.
- KLMA_30497_misf_G1 -> KLMA_30497_misf_G2 in the endoplasmic reticulum. KLMA_30497_ER no real function3, no gene assigned.
- KLMA_30497_misf_G2 -> KLMA_30497_misf_G3 in the endoplasmic reticulum. KLMA_30497_ER no real function4, no gene assigned.
- KLMA_30497_misf_G3 -> KLMA_30497_misf_G4 in the endoplasmic reticulum. KLMA 30497 GPImisfoldII, no gene assigned.
- KLMA_30497_misf_G4 -> KLMA_30497_misf_G5 in the endoplasmic reticulum. KLMA_30497_Survaliancecplx formation of misfoled protein_Yos9p_Hrd3p_Hrd1p_Usa1p_Der1p, no gene assigned.
- KLMA 30497 misf G6 -> KLMA 30497 misfolding in the cytoplasm. KLMA 30497 ERAD sec Dsk2p Rad23p Uba1p complex, no gene assigned.
- KLMA 30497 misfolding -> KLMA 30497 subunit in the cytoplasm. KLMA_30497_degradation_misfolding_c, no gene assigned.
- 2355 ATP + 2355 H2O + KLMA 30497 subunit -> 2355 H+ + 2355 ADP + 2355 phosphate + 71 L-glycine + 177 L-serine + 80 L-glutamate + 50 L-glutamine + 91 L-aspartate + 67 L-alanine + 110 L-asparagine + 73 L-arginine + 102 L-threonine + 24 L-cysteine + 42 L-tryptophan + 52 L-methionine + 203 L-leucine + 103 L-valine + 158 L-isoleucine + 124 L-lysine + 55 L-proline + 41 L-histidine + 120 L-phenylalanine + 70 L-tyrosine in the cytoplasm. r_KLMA_30497_subunit_degradation, no gene assigned.
- KLMA_30497_misf -> KLMA_30497_misf2 in the endoplasmic reticulum. KLMA_30497_cycle_accumulation, no gene assigned.
- KLMA_30497[Golgi] -> KLMA 30497 mature[Golgi] in the Golgi. KLMA_30497 Mature, no gene assigned.
- KLMA_30505_M9_misf -> KLMA_30505_M9_misf_G1 in the endoplasmic reticulum. KLMA 30505 M9 ERAD2B, no gene assigned.
- KLMA_30505_M9_misf_G3 -> KLMA_30505_M9_misf_G4 in the endoplasmic reticulum. KLMA 30505 M9 GPImisfoldII, no gene assigned.
- KLMA_30505_M9_misf_G4 -> KLMA_30505_M9_misf_G5 in the endoplasmic reticulum. KLMA 30505 M9 sec Cue1p Ubc6p Ubc7p Hrd1p Hrd3p Der1p complex, no gene assigned.
- KLMA_30505_M9_misf_G4 -> KLMA_30505_M9_misf_G5 in the endoplasmic reticulum. KLMA 30505 M9 ERADM2 sec Cue1p Ubc6p Ubc7p Doa10p complex, no gene assigned.
- KLMA 30505 misfolding -> KLMA 30505 subunit in the cytoplasm. KLMA_30505_degradation_misfolding_c, no gene assigned.
- 679 ATP + 679 H2O + KLMA 30505 subunit -> 679 H+ + 679 ADP + 679 phosphate + 33 L-glycine + 45 L-serine + 28 L-glutamate + 9 L-glutamine + 40 L-aspartate + 37 L-alanine + 27 L-asparagine + 23 L-arginine + 45 L-threonine + 16 L-cysteine + 12 L-tryptophan + 8 L-methionine + 37 L-leucine + 31 L-valine + 31 L-isoleucine + 25 L-lysine + 23 L-proline + 18 L-histidine + 16 L-phenylalanine + 20 L-tyrosine in the cytoplasm. r_KLMA_30505_subunit_degradation, no gene assigned.
- KLMA_30505_M9_misf -> KLMA_30505_M9_misf2 in the endoplasmic reticulum. KLMA 30505 M9 cycle accumulation, no gene assigned.
- 5 GDP-alpha-D-mannose[Golgi] + KLMA 30505 M8[Golgi] -> 5 GDP[Golgi] + KLMA 30505 M8 GNG G1[Golgi] in the Golgi. KLMA 30505 M8 GLNG Golgi N linked glycosylation I sec Och1p complex, no gene assigned.
- 5 GDP-alpha-D-mannose[Golgi] + KLMA 30505 M8 GNG G1[Golgi] -> 5 GDP[Golgi] + KLMA 30505 M8 GNG G2[Golgi] in the Golgi. KLMA 30505 M8 GLNG Golgi N linked glycosylation II sec MPOLI complex, no gene assigned.
- 39 GDP-alpha-D-mannose[Golgi] + KLMA 30505 M8 GNG G2[Golgi] -> 39 GDP[Golgi] + KLMA 30505 M8 GNG G3[Golgi] in the Golgi. KLMA 30505 M8 GLNG Golgi N linked glycosylation III sec MPoLII complex, no gene assigned.
- 5 GDP-alpha-D-mannose[Golgi] + KLMA 30505 M8 GNG G3[Golgi] -> 5 GDP[Golgi] + KLMA 30505 M8 GNG G4[Golgi] in the Golgi. KLMA 30505 M8 GLNG Golgi N linked glycosylation II sec Mnn1p Mnn2p Mnn5p complex, no gene assigned.
- KLMA 30505 M8 GNG G4[Golgi] -> KLMA 30505 M8 GNG G4 mature[Golgi] in the Golgi. KLMA_30505_M8_GNG_G4 Mature, no gene assigned.
- KLMA_30505_mature -> KLMA_30505_folding in the endoplasmic reticulum. KLMA_30505_M8_GNG_G4_mature_GLER3_final demand, no gene assigned.
- KLMA_30509_misf -> KLMA_30509_misf_G1 in the endoplasmic reticulum. KLMA_30509_ERAD2B, no gene assigned.
- KLMA_30509_misf_G1 -> KLMA_30509_misf_G2 in the endoplasmic reticulum. KLMA_30509_ER no real function3, no gene assigned.
- KLMA_30509_misf_G2 -> KLMA_30509_misf_G3 in the endoplasmic reticulum. KLMA_30509_ER no real function4, no gene assigned.
- KLMA_30509_misf_G3 -> KLMA_30509_misf_G4 in the endoplasmic reticulum. KLMA 30509 GPImisfoldII, no gene assigned.
- KLMA_30509_misf_G4 -> KLMA_30509_misf_G5 in the endoplasmic reticulum. KLMA_30509_Survaliancecplx formation of misfoled protein_Yos9p_Hrd3p_Hrd1p_Usa1p_Der1p, no gene assigned.
- KLMA 30509 misf G6 -> KLMA 30509 misfolding in the cytoplasm. KLMA 30509 ERAD sec Dsk2p Rad23p Uba1p complex, no gene assigned.
- KLMA 30509 misfolding -> KLMA 30509 subunit in the cytoplasm. KLMA_30509_degradation_misfolding_c, no gene assigned.
- 718 ATP + 718 H2O + KLMA 30509 subunit -> 718 H+ + 718 ADP + 718 phosphate + 45 L-glycine + 55 L-serine + 21 L-glutamate + 8 L-glutamine + 12 L-aspartate + 50 L-alanine + 25 L-asparagine + 12 L-arginine + 34 L-threonine + 17 L-cysteine + 14 L-tryptophan + 14 L-methionine + 55 L-leucine + 47 L-valine + 35 L-isoleucine + 22 L-lysine + 17 L-proline + 9 L-histidine + 43 L-phenylalanine + 19 L-tyrosine in the cytoplasm. r_KLMA_30509_subunit_degradation, no gene assigned.
- KLMA_30509_misf -> KLMA_30509_misf2 in the endoplasmic reticulum. KLMA_30509_cycle_accumulation, no gene assigned.
- KLMA_30509[Golgi] -> KLMA 30509 mature[Golgi] in the Golgi. KLMA_30509 Mature, no gene assigned.
- KLMA 30527 peptide -> KLMA 30527 folding in the mitochondrion. KLMA_30527 folding into m, no gene assigned.
- KLMA 30527 folding -> KLMA 30527 misfolding in the mitochondrion. KLMA_30527 Misfolding, no gene assigned.
- KLMA 30527 misfolding -> KLMA 30527 subunit in the mitochondrion. KLMA_30527 Misfolding, no gene assigned.
- KLMA 30530 peptide -> KLMA 30530 folding in the mitochondrion. KLMA_30530 folding into m, no gene assigned.
- KLMA 30530 folding -> KLMA 30530 misfolding in the mitochondrion. KLMA_30530 Misfolding, no gene assigned.
- KLMA 30530 misfolding -> KLMA 30530 subunit in the mitochondrion. KLMA_30530 Misfolding, no gene assigned.
- KLMA_30539_M9_misf -> KLMA_30539_M9_misf_G1 in the endoplasmic reticulum. KLMA 30539 M9 ERAD2B, no gene assigned.
- KLMA_30539_M9_misf_G3 -> KLMA_30539_M9_misf_G4 in the endoplasmic reticulum. KLMA 30539 M9 GPImisfoldII, no gene assigned.
- KLMA_30539_M9_misf_G4 -> KLMA_30539_M9_misf_G5 in the endoplasmic reticulum. KLMA 30539 M9 sec Cue1p Ubc6p Ubc7p Hrd1p Hrd3p Der1p complex, no gene assigned.
- KLMA_30539_M9_misf_G4 -> KLMA_30539_M9_misf_G5 in the endoplasmic reticulum. KLMA 30539 M9 ERADM2 sec Cue1p Ubc6p Ubc7p Doa10p complex, no gene assigned.
- KLMA 30539 misfolding -> KLMA 30539 subunit in the cytoplasm. KLMA_30539_degradation_misfolding_c, no gene assigned.
- 811 ATP + 811 H2O + KLMA 30539 subunit -> 811 H+ + 811 ADP + 811 phosphate + 24 L-glycine + 66 L-serine + 34 L-glutamate + 22 L-glutamine + 31 L-aspartate + 30 L-alanine + 35 L-asparagine + 25 L-arginine + 22 L-threonine + 5 L-cysteine + 15 L-tryptophan + 14 L-methionine + 84 L-leucine + 46 L-valine + 35 L-isoleucine + 29 L-lysine + 16 L-proline + 16 L-histidine + 51 L-phenylalanine + 25 L-tyrosine in the cytoplasm. r_KLMA_30539_subunit_degradation, no gene assigned.
- KLMA_30539_M9_misf -> KLMA_30539_M9_misf2 in the endoplasmic reticulum. KLMA 30539 M9 cycle accumulation, no gene assigned.
- 6 GDP-alpha-D-mannose[Golgi] + KLMA 30539 M8[Golgi] -> 6 GDP[Golgi] + KLMA 30539 M8 GNG G1[Golgi] in the Golgi. KLMA 30539 M8 GLNG Golgi N linked glycosylation I sec Och1p complex, no gene assigned.
- 6 GDP-alpha-D-mannose[Golgi] + KLMA 30539 M8 GNG G1[Golgi] -> 6 GDP[Golgi] + KLMA 30539 M8 GNG G2[Golgi] in the Golgi. KLMA 30539 M8 GLNG Golgi N linked glycosylation II sec MPOLI complex, no gene assigned.
- 46.8 GDP-alpha-D-mannose[Golgi] + KLMA 30539 M8 GNG G2[Golgi] -> 46.8 GDP[Golgi] + KLMA 30539 M8 GNG G3[Golgi] in the Golgi. KLMA 30539 M8 GLNG Golgi N linked glycosylation III sec MPoLII complex, no gene assigned.
- 6 GDP-alpha-D-mannose[Golgi] + KLMA 30539 M8 GNG G3[Golgi] -> 6 GDP[Golgi] + KLMA 30539 M8 GNG G4[Golgi] in the Golgi. KLMA 30539 M8 GLNG Golgi N linked glycosylation II sec Mnn1p Mnn2p Mnn5p complex, no gene assigned.
- KLMA 30539 M8 GNG G4[Golgi] -> KLMA 30539 M8 GNG G4 mature[Golgi] in the Golgi. KLMA_30539_M8_GNG_G4 Mature, no gene assigned.
- KLMA_30539_mature -> KLMA_30539_folding in the endoplasmic reticulum. KLMA_30539_M8_GNG_G4_mature_GLER3_final demand, no gene assigned.
- KLMA_30545_M9_misf -> KLMA_30545_M9_misf_G1 in the endoplasmic reticulum. KLMA 30545 M9 ERAD2B, no gene assigned.
- KLMA_30545_M9_misf_G3 -> KLMA_30545_M9_misf_G4 in the endoplasmic reticulum. KLMA 30545 M9 GPImisfoldII, no gene assigned.
- KLMA_30545_M9_misf_G4 -> KLMA_30545_M9_misf_G5 in the endoplasmic reticulum. KLMA_30545_M9_Survaliancecplx formation of misfoled protein_Yos9p_Hrd3p_Hrd1p_Usa1p_Der1p, no gene assigned.
- KLMA 30545 misfolding -> KLMA 30545 subunit in the cytoplasm. KLMA_30545_degradation_misfolding_c, no gene assigned.
- 473 ATP + 473 H2O + KLMA 30545 subunit -> 473 H+ + 473 ADP + 473 phosphate + 27 L-glycine + 21 L-serine + 22 L-glutamate + 16 L-glutamine + 19 L-aspartate + 16 L-alanine + 30 L-asparagine + 11 L-arginine + 18 L-threonine + 9 L-cysteine + 8 L-methionine + 44 L-leucine + 24 L-valine + 27 L-isoleucine + 25 L-lysine + 12 L-proline + 7 L-histidine + 16 L-phenylalanine + 13 L-tyrosine in the cytoplasm. r_KLMA_30545_subunit_degradation, no gene assigned.
- KLMA_30545_M9_misf -> KLMA_30545_M9_misf2 in the endoplasmic reticulum. KLMA 30545 M9 cycle accumulation, no gene assigned.
- 5 GDP-alpha-D-mannose[Golgi] + KLMA 30545 M8[Golgi] -> 5 GDP[Golgi] + KLMA 30545 M8 GNG G1[Golgi] in the Golgi. KLMA 30545 M8 GLNG Golgi N linked glycosylation I sec Och1p complex, no gene assigned.
- 5 GDP-alpha-D-mannose[Golgi] + KLMA 30545 M8 GNG G1[Golgi] -> 5 GDP[Golgi] + KLMA 30545 M8 GNG G2[Golgi] in the Golgi. KLMA 30545 M8 GLNG Golgi N linked glycosylation II sec MPOLI complex, no gene assigned.
- 39 GDP-alpha-D-mannose[Golgi] + KLMA 30545 M8 GNG G2[Golgi] -> 39 GDP[Golgi] + KLMA 30545 M8 GNG G3[Golgi] in the Golgi. KLMA 30545 M8 GLNG Golgi N linked glycosylation III sec MPoLII complex, no gene assigned.
- 5 GDP-alpha-D-mannose[Golgi] + KLMA 30545 M8 GNG G3[Golgi] -> 5 GDP[Golgi] + KLMA 30545 M8 GNG G4[Golgi] in the Golgi. KLMA 30545 M8 GLNG Golgi N linked glycosylation II sec Mnn1p Mnn2p Mnn5p complex, no gene assigned.
- KLMA 30545 M8 GNG G4[Golgi] -> KLMA 30545 M8 GNG G4 mature[Golgi] in the Golgi. KLMA_30545_M8_GNG_G4 Mature, no gene assigned.
- KLMA_30583_misf -> KLMA_30583_misf_G1 in the endoplasmic reticulum. KLMA_30583_ERAD2B, no gene assigned.
- KLMA_30583_misf_G1 -> KLMA_30583_misf_G2 in the endoplasmic reticulum. KLMA_30583_ER no real function3, no gene assigned.
- KLMA_30583_misf_G2 -> KLMA_30583_misf_G3 in the endoplasmic reticulum. KLMA_30583_ER no real function4, no gene assigned.
- KLMA_30583_misf_G3 -> KLMA_30583_misf_G4 in the endoplasmic reticulum. KLMA 30583 GPImisfoldII, no gene assigned.
- KLMA_30583_misf_G4 -> KLMA_30583_misf_G5 in the endoplasmic reticulum. KLMA_30583_Survaliancecplx formation of misfoled protein_Yos9p_Hrd3p_Hrd1p_Usa1p_Der1p, no gene assigned.
- KLMA 30583 misf G6 -> KLMA 30583 misfolding in the cytoplasm. KLMA 30583 ERAD sec Dsk2p Rad23p Uba1p complex, no gene assigned.
- KLMA 30583 misfolding -> KLMA 30583 subunit in the cytoplasm. KLMA_30583_degradation_misfolding_c, no gene assigned.
- 780 ATP + 780 H2O + KLMA 30583 subunit -> 780 H+ + 780 ADP + 780 phosphate + 39 L-glycine + 49 L-serine + 29 L-glutamate + 17 L-glutamine + 28 L-aspartate + 52 L-alanine + 18 L-asparagine + 22 L-arginine + 28 L-threonine + 9 L-cysteine + 5 L-tryptophan + 17 L-methionine + 70 L-leucine + 47 L-valine + 53 L-isoleucine + 34 L-lysine + 24 L-proline + 9 L-histidine + 27 L-phenylalanine + 24 L-tyrosine in the cytoplasm. r_KLMA_30583_subunit_degradation, no gene assigned.
- KLMA_30583_misf -> KLMA_30583_misf2 in the endoplasmic reticulum. KLMA_30583_cycle_accumulation, no gene assigned.
- KLMA_30583[Golgi] -> KLMA 30583 mature[Golgi] in the Golgi. KLMA_30583 Mature, no gene assigned.
- KLMA_30595_misf -> KLMA_30595_misf_G1 in the endoplasmic reticulum. KLMA_30595_ERAD2B, no gene assigned.
- KLMA_30595_misf_G1 -> KLMA_30595_misf_G2 in the endoplasmic reticulum. KLMA_30595_ER no real function3, no gene assigned.
- KLMA_30595_misf_G2 -> KLMA_30595_misf_G3 in the endoplasmic reticulum. KLMA_30595_ER no real function4, no gene assigned.
- KLMA_30595_misf_G3 -> KLMA_30595_misf_G4 in the endoplasmic reticulum. KLMA 30595 GPImisfoldII, no gene assigned.
- KLMA_30595_misf_G4 -> KLMA_30595_misf_G5 in the endoplasmic reticulum. KLMA_30595_Survaliancecplx formation of misfoled protein_Yos9p_Hrd3p_Hrd1p_Usa1p_Der1p, no gene assigned.
- KLMA 30595 misf G6 -> KLMA 30595 misfolding in the cytoplasm. KLMA 30595 ERAD sec Dsk2p Rad23p Uba1p complex, no gene assigned.
- KLMA 30595 misfolding -> KLMA 30595 subunit in the cytoplasm. KLMA_30595_degradation_misfolding_c, no gene assigned.
- 859 ATP + 859 H2O + KLMA 30595 subunit -> 859 H+ + 859 ADP + 859 phosphate + 29 L-glycine + 50 L-serine + 36 L-glutamate + 21 L-glutamine + 51 L-aspartate + 27 L-alanine + 36 L-asparagine + 27 L-arginine + 41 L-threonine + 14 L-cysteine + 8 L-tryptophan + 12 L-methionine + 78 L-leucine + 43 L-valine + 43 L-isoleucine + 46 L-lysine + 30 L-proline + 8 L-histidine + 37 L-phenylalanine + 25 L-tyrosine in the cytoplasm. r_KLMA_30595_subunit_degradation, no gene assigned.
- KLMA_30595_misf -> KLMA_30595_misf2 in the endoplasmic reticulum. KLMA_30595_cycle_accumulation, no gene assigned.
- KLMA_30595[Golgi] -> KLMA 30595 mature[Golgi] in the Golgi. KLMA_30595 Mature, no gene assigned.
- KLMA_30601_misf -> KLMA_30601_misf_G1 in the endoplasmic reticulum. KLMA_30601_ERAD2B, no gene assigned.
- KLMA_30601_misf_G1 -> KLMA_30601_misf_G2 in the endoplasmic reticulum. KLMA_30601_ER no real function3, no gene assigned.
- KLMA_30601_misf_G2 -> KLMA_30601_misf_G3 in the endoplasmic reticulum. KLMA_30601_ER no real function4, no gene assigned.
- KLMA_30601_misf_G3 -> KLMA_30601_misf_G4 in the endoplasmic reticulum. KLMA 30601 GPImisfoldII, no gene assigned.
- KLMA_30601_misf_G4 -> KLMA_30601_misf_G5 in the endoplasmic reticulum. KLMA_30601_Survaliancecplx formation of misfoled protein_Yos9p_Hrd3p_Hrd1p_Usa1p_Der1p, no gene assigned.
- KLMA 30601 misf G6 -> KLMA 30601 misfolding in the cytoplasm. KLMA 30601 ERAD sec Dsk2p Rad23p Uba1p complex, no gene assigned.
- KLMA 30601 misfolding -> KLMA 30601 subunit in the cytoplasm. KLMA_30601_degradation_misfolding_c, no gene assigned.
- 718 ATP + 718 H2O + KLMA 30601 subunit -> 718 H+ + 718 ADP + 718 phosphate + 54 L-glycine + 50 L-serine + 24 L-glutamate + 12 L-glutamine + 18 L-aspartate + 49 L-alanine + 21 L-asparagine + 17 L-arginine + 33 L-threonine + 6 L-cysteine + 12 L-tryptophan + 9 L-methionine + 57 L-leucine + 28 L-valine + 44 L-isoleucine + 29 L-lysine + 19 L-proline + 5 L-histidine + 45 L-phenylalanine + 22 L-tyrosine in the cytoplasm. r_KLMA_30601_subunit_degradation, no gene assigned.
- KLMA_30601_misf -> KLMA_30601_misf2 in the endoplasmic reticulum. KLMA_30601_cycle_accumulation, no gene assigned.
- KLMA_30601[Golgi] -> KLMA 30601 mature[Golgi] in the Golgi. KLMA_30601 Mature, no gene assigned.
- KLMA_30607_misf -> KLMA_30607_misf_G1 in the endoplasmic reticulum. KLMA_30607_ERAD2B, no gene assigned.
- KLMA_30607_misf_G1 -> KLMA_30607_misf_G2 in the endoplasmic reticulum. KLMA_30607_ER no real function3, no gene assigned.
- KLMA_30607_misf_G2 -> KLMA_30607_misf_G3 in the endoplasmic reticulum. KLMA_30607_ER no real function4, no gene assigned.
- KLMA_30607_misf_G3 -> KLMA_30607_misf_G4 in the endoplasmic reticulum. KLMA 30607 GPImisfoldII, no gene assigned.
- KLMA_30607_misf_G4 -> KLMA_30607_misf_G5 in the endoplasmic reticulum. KLMA_30607_Survaliancecplx formation of misfoled protein_Yos9p_Hrd3p_Hrd1p_Usa1p_Der1p, no gene assigned.
- KLMA 30607 misf G6 -> KLMA 30607 misfolding in the cytoplasm. KLMA 30607 ERAD sec Dsk2p Rad23p Uba1p complex, no gene assigned.
- KLMA 30607 misfolding -> KLMA 30607 subunit in the cytoplasm. KLMA_30607_degradation_misfolding_c, no gene assigned.
- 877 ATP + 877 H2O + KLMA 30607 subunit -> 877 H+ + 877 ADP + 877 phosphate + 50 L-glycine + 76 L-serine + 26 L-glutamate + 22 L-glutamine + 31 L-aspartate + 35 L-alanine + 30 L-asparagine + 31 L-arginine + 36 L-threonine + 5 L-cysteine + 15 L-tryptophan + 19 L-methionine + 67 L-leucine + 47 L-valine + 55 L-isoleucine + 31 L-lysine + 32 L-proline + 13 L-histidine + 32 L-phenylalanine + 23 L-tyrosine in the cytoplasm. r_KLMA_30607_subunit_degradation, no gene assigned.
- KLMA_30607_misf -> KLMA_30607_misf2 in the endoplasmic reticulum. KLMA_30607_cycle_accumulation, no gene assigned.
- KLMA_30607[Golgi] -> KLMA 30607 mature[Golgi] in the Golgi. KLMA_30607 Mature, no gene assigned.
- KLMA_30617_M9_misf -> KLMA_30617_M9_misf_G1 in the endoplasmic reticulum. KLMA 30617 M9 ERAD2B, no gene assigned.
- KLMA_30617_M9_misf_G3 -> KLMA_30617_M9_misf_G4 in the endoplasmic reticulum. KLMA 30617 M9 GPImisfoldII, no gene assigned.
- KLMA_30617_M9_misf_G4 -> KLMA_30617_M9_misf_G5 in the endoplasmic reticulum. KLMA_30617_M9_Survaliancecplx formation of misfoled protein_Yos9p_Hrd3p_Hrd1p_Usa1p_Der1p, no gene assigned.
- KLMA 30617 misfolding -> KLMA 30617 subunit in the cytoplasm. KLMA_30617_degradation_misfolding_c, no gene assigned.
- 491 ATP + 491 H2O + KLMA 30617 subunit -> 491 H+ + 491 ADP + 491 phosphate + 33 L-glycine + 26 L-serine + 17 L-glutamate + 14 L-glutamine + 14 L-aspartate + 27 L-alanine + 22 L-asparagine + 9 L-arginine + 13 L-threonine + 8 L-cysteine + 9 L-tryptophan + 14 L-methionine + 41 L-leucine + 32 L-valine + 26 L-isoleucine + 26 L-lysine + 8 L-proline + 3 L-histidine + 16 L-phenylalanine + 21 L-tyrosine in the cytoplasm. r_KLMA_30617_subunit_degradation, no gene assigned.
- KLMA_30617_M9_misf -> KLMA_30617_M9_misf2 in the endoplasmic reticulum. KLMA 30617 M9 cycle accumulation, no gene assigned.
- 2 GDP-alpha-D-mannose[Golgi] + KLMA 30617 M8[Golgi] -> 2 GDP[Golgi] + KLMA 30617 M8 GNG G1[Golgi] in the Golgi. KLMA 30617 M8 GLNG Golgi N linked glycosylation I sec Och1p complex, no gene assigned.
- 2 GDP-alpha-D-mannose[Golgi] + KLMA 30617 M8 GNG G1[Golgi] -> 2 GDP[Golgi] + KLMA 30617 M8 GNG G2[Golgi] in the Golgi. KLMA 30617 M8 GLNG Golgi N linked glycosylation II sec MPOLI complex, no gene assigned.
- 15.6 GDP-alpha-D-mannose[Golgi] + KLMA 30617 M8 GNG G2[Golgi] -> 15.6 GDP[Golgi] + KLMA 30617 M8 GNG G3[Golgi] in the Golgi. KLMA 30617 M8 GLNG Golgi N linked glycosylation III sec MPoLII complex, no gene assigned.
- 2 GDP-alpha-D-mannose[Golgi] + KLMA 30617 M8 GNG G3[Golgi] -> 2 GDP[Golgi] + KLMA 30617 M8 GNG G4[Golgi] in the Golgi. KLMA 30617 M8 GLNG Golgi N linked glycosylation II sec Mnn1p Mnn2p Mnn5p complex, no gene assigned.
- KLMA 30617 M8 GNG G4[Golgi] -> KLMA 30617 M8 GNG G4 mature[Golgi] in the Golgi. KLMA_30617_M8_GNG_G4 Mature, no gene assigned.
- KLMA 30631 peptide -> KLMA 30631 folding in the mitochondrion. KLMA_30631 folding into m, no gene assigned.
- KLMA 30631 folding -> KLMA 30631 misfolding in the mitochondrion. KLMA_30631 Misfolding, no gene assigned.
- KLMA 30631 misfolding -> KLMA 30631 subunit in the mitochondrion. KLMA_30631 Misfolding, no gene assigned.
- KLMA 30640 peptide -> KLMA 30640 folding in the peroxisome. KLMA_30640 folding into p, no gene assigned.
- KLMA 30640 folding -> KLMA 30640 misfolding in the peroxisome. KLMA_30640 Misfolding, no gene assigned.
- KLMA 30640 misfolding -> KLMA 30640 subunit in the peroxisome. KLMA_30640 Misfolding, no gene assigned.
- KLMA 30654 peptide -> KLMA 30654 folding in the mitochondrion. KLMA_30654 folding into m, no gene assigned.
- KLMA 30654 folding -> KLMA 30654 misfolding in the mitochondrion. KLMA_30654 Misfolding, no gene assigned.
- KLMA 30654 misfolding -> KLMA 30654 subunit in the mitochondrion. KLMA_30654 Misfolding, no gene assigned.
- KLMA 30672 peptide -> KLMA 30672 folding in the vacuole. KLMA_30672 folding into v, no gene assigned.
- KLMA 30672 folding -> KLMA 30672 misfolding in the vacuole. KLMA_30672 Misfolding, no gene assigned.
- KLMA 30672 misfolding -> KLMA 30672 subunit in the vacuole. KLMA_30672 Misfolding, no gene assigned.
- KLMA 30679 peptide -> KLMA 30679 folding in the mitochondrion. KLMA_30679 folding into m, no gene assigned.
- KLMA 30679 folding -> KLMA 30679 misfolding in the mitochondrion. KLMA_30679 Misfolding, no gene assigned.
- KLMA 30679 misfolding -> KLMA 30679 subunit in the mitochondrion. KLMA_30679 Misfolding, no gene assigned.
- KLMA 30695 peptide -> KLMA 30695 folding in the mitochondrion. KLMA_30695 folding into m, no gene assigned.
- KLMA 30695 folding -> KLMA 30695 misfolding in the mitochondrion. KLMA_30695 Misfolding, no gene assigned.
- KLMA 30695 misfolding -> KLMA 30695 subunit in the mitochondrion. KLMA_30695 Misfolding, no gene assigned.
- KLMA 30722 peptide -> KLMA 30722 folding in the mitochondrion. KLMA_30722 folding into m, no gene assigned.
- KLMA 30722 folding -> KLMA 30722 misfolding in the mitochondrion. KLMA_30722 Misfolding, no gene assigned.
- KLMA 30722 misfolding -> KLMA 30722 subunit in the mitochondrion. KLMA_30722 Misfolding, no gene assigned.
- KLMA_30728_misf -> KLMA_30728_misf_G1 in the endoplasmic reticulum. KLMA_30728_ERAD2B, no gene assigned.
- KLMA_30728_misf_G1 -> KLMA_30728_misf_G2 in the endoplasmic reticulum. KLMA_30728_ER no real function3, no gene assigned.
- KLMA_30728_misf_G2 -> KLMA_30728_misf_G3 in the endoplasmic reticulum. KLMA_30728_ER no real function4, no gene assigned.
- KLMA_30728_misf_G3 -> KLMA_30728_misf_G4 in the endoplasmic reticulum. KLMA 30728 GPImisfoldII, no gene assigned.
- KLMA_30728_misf_G4 -> KLMA_30728_misf_G5 in the endoplasmic reticulum. KLMA_30728_Survaliancecplx formation of misfoled protein_Yos9p_Hrd3p_Hrd1p_Usa1p_Der1p, no gene assigned.
- KLMA 30728 misf G6 -> KLMA 30728 misfolding in the cytoplasm. KLMA 30728 ERAD sec Dsk2p Rad23p Uba1p complex, no gene assigned.
- KLMA 30728 misfolding -> KLMA 30728 subunit in the cytoplasm. KLMA_30728_degradation_misfolding_c, no gene assigned.
- 735 ATP + 735 H2O + KLMA 30728 subunit -> 735 H+ + 735 ADP + 735 phosphate + 41 L-glycine + 49 L-serine + 32 L-glutamate + 13 L-glutamine + 14 L-aspartate + 48 L-alanine + 24 L-asparagine + 20 L-arginine + 29 L-threonine + 11 L-cysteine + 9 L-tryptophan + 23 L-methionine + 43 L-leucine + 45 L-valine + 34 L-isoleucine + 29 L-lysine + 23 L-proline + 10 L-histidine + 41 L-phenylalanine + 29 L-tyrosine in the cytoplasm. r_KLMA_30728_subunit_degradation, no gene assigned.
- KLMA_30728_misf -> KLMA_30728_misf2 in the endoplasmic reticulum. KLMA_30728_cycle_accumulation, no gene assigned.
- KLMA_30728[Golgi] -> KLMA 30728 mature[Golgi] in the Golgi. KLMA_30728 Mature, no gene assigned.
- KLMA_40003_GPI_G6_OG_M1_M9_misf -> KLMA_40003_GPI_G6_OG_M1_M9_misf_G1 in the endoplasmic reticulum. KLMA 40003 GPI G6 OG M1 M9 ERAD2B, no gene assigned.
- KLMA_40003_GPI_G6_OG_M1_M9_misf_G4 -> KLMA_40003_GPI_G6_OG_M1_M9_misf_G5 in the endoplasmic reticulum. KLMA_40003_GPI_G6_OG_M1_M9_Survaliancecplx formation of misfoled protein_Yos9p_Hrd3p_Hrd1p_Usa1p_Der1p, no gene assigned.
- KLMA 40003 misfolding -> KLMA 40003 subunit in the cytoplasm. KLMA_40003_degradation_misfolding_c, no gene assigned.
- 596 ATP + 596 H2O + KLMA 40003 subunit -> 596 H+ + 596 ADP + 596 phosphate + 21 L-glycine + 53 L-serine + 17 L-glutamate + 11 L-glutamine + 38 L-aspartate + 40 L-alanine + 37 L-asparagine + 9 L-arginine + 44 L-threonine + L-cysteine + 6 L-tryptophan + 7 L-methionine + 39 L-leucine + 25 L-valine + 24 L-isoleucine + 23 L-lysine + 18 L-proline + 9 L-histidine + 18 L-phenylalanine + 20 L-tyrosine in the cytoplasm. r_KLMA_40003_subunit_degradation, no gene assigned.
- KLMA_40003_GPI_G6_OG_M1_M9_misf -> KLMA_40003_GPI_G6_OG_M1_M9_misf2 in the endoplasmic reticulum. KLMA 40003 GPI G6 OG M1 M9 cycle accumulation, no gene assigned.
- 11 GDP-alpha-D-mannose[Golgi] + KLMA 40003 GPI G6 OG M1 M8[Golgi] -> 11 GDP[Golgi] + KLMA 40003 GPI G6 OG M1 M8 GNG G1[Golgi] in the Golgi. KLMA 40003 GPI G6 OG M1 M8 GLNG Golgi N linked glycosylation I sec Och1p complex, no gene assigned.
- 11 GDP-alpha-D-mannose[Golgi] + KLMA 40003 GPI G6 OG M1 M8 GNG G1[Golgi] -> 11 GDP[Golgi] + KLMA 40003 GPI G6 OG M1 M8 GNG G2[Golgi] in the Golgi. KLMA 40003 GPI G6 OG M1 M8 GLNG Golgi N linked glycosylation II sec MPOLI complex, no gene assigned.
- 85.8 GDP-alpha-D-mannose[Golgi] + KLMA 40003 GPI G6 OG M1 M8 GNG G2[Golgi] -> 85.8 GDP[Golgi] + KLMA 40003 GPI G6 OG M1 M8 GNG G3[Golgi] in the Golgi. KLMA 40003 GPI G6 OG M1 M8 GLNG Golgi N linked glycosylation III sec MPoLII complex, no gene assigned.
- 11 GDP-alpha-D-mannose[Golgi] + KLMA 40003 GPI G6 OG M1 M8 GNG G3[Golgi] -> 11 GDP[Golgi] + KLMA 40003 GPI G6 OG M1 M8 GNG G4[Golgi] in the Golgi. KLMA 40003 GPI G6 OG M1 M8 GLNG Golgi N linked glycosylation II sec Mnn1p Mnn2p Mnn5p complex, no gene assigned.
- 6 GDP-alpha-D-mannose[Golgi] + KLMA 40003 GPI G6 OG M1 M8 GNG G4[Golgi] -> 6 GDP[Golgi] + KLMA 40003 GPI G6 OG M1 M8 GNG G4 GOG G1[Golgi] in the Golgi. KLMA 40003 GPI G6 OG M1 M8 GNG G4 GLOG Golgi O linked manosylation I sec Kre2p ktr1p ktr3p complex, no gene assigned.
- 4 GDP-alpha-D-mannose[Golgi] + KLMA 40003 GPI G6 OG M1 M8 GNG G4 GOG G1[Golgi] -> 4 GDP[Golgi] + KLMA 40003 GPI G6 OG M1 M8 GNG G4 GOG G2[Golgi] in the Golgi. KLMA 40003 GPI G6 OG M1 M8 GNG G4 GLOG Golgi O linked manosylation II sec Mnn1p complex, no gene assigned.
- KLMA 40003 GPI G6 OG M1 M8 GNG G4 GOG G2[Golgi] -> KLMA 40003 GPI G6 OG M1 M8 GNG G4 GOG G2 mature[Golgi] in the Golgi. KLMA_40003_GPI_G6_OG_M1_M8_GNG_G4_GOG_G2 Mature, no gene assigned.
- KLMA_40006_misf -> KLMA_40006_misf_G1 in the endoplasmic reticulum. KLMA_40006_ERAD2B, no gene assigned.
- KLMA_40006_misf_G1 -> KLMA_40006_misf_G2 in the endoplasmic reticulum. KLMA_40006_ER no real function3, no gene assigned.
- KLMA_40006_misf_G2 -> KLMA_40006_misf_G3 in the endoplasmic reticulum. KLMA_40006_ER no real function4, no gene assigned.
- KLMA_40006_misf_G3 -> KLMA_40006_misf_G4 in the endoplasmic reticulum. KLMA 40006 GPImisfoldII, no gene assigned.
- KLMA_40006_misf_G4 -> KLMA_40006_misf_G5 in the endoplasmic reticulum. KLMA_40006_Survaliancecplx formation of misfoled protein_Yos9p_Hrd3p_Hrd1p_Usa1p_Der1p, no gene assigned.
- KLMA 40006 misf G6 -> KLMA 40006 misfolding in the cytoplasm. KLMA 40006 ERAD sec Dsk2p Rad23p Uba1p complex, no gene assigned.
- KLMA 40006 misfolding -> KLMA 40006 subunit in the cytoplasm. KLMA_40006_degradation_misfolding_c, no gene assigned.
- 661 ATP + 661 H2O + KLMA 40006 subunit -> 661 H+ + 661 ADP + 661 phosphate + 39 L-glycine + 43 L-serine + 27 L-glutamate + 12 L-glutamine + 16 L-aspartate + 37 L-alanine + 24 L-asparagine + 20 L-arginine + 32 L-threonine + 9 L-cysteine + 6 L-tryptophan + 14 L-methionine + 54 L-leucine + 27 L-valine + 42 L-isoleucine + 29 L-lysine + 14 L-proline + 3 L-histidine + 32 L-phenylalanine + 30 L-tyrosine in the cytoplasm. r_KLMA_40006_subunit_degradation, no gene assigned.
- KLMA_40006_misf -> KLMA_40006_misf2 in the endoplasmic reticulum. KLMA_40006_cycle_accumulation, no gene assigned.
- KLMA_40006[Golgi] -> KLMA 40006 mature[Golgi] in the Golgi. KLMA_40006 Mature, no gene assigned.
- KLMA_40009_M9_misf -> KLMA_40009_M9_misf_G1 in the endoplasmic reticulum. KLMA 40009 M9 ERAD2B, no gene assigned.
- KLMA_40009_M9_misf_G3 -> KLMA_40009_M9_misf_G4 in the endoplasmic reticulum. KLMA 40009 M9 GPImisfoldII, no gene assigned.
- KLMA_40009_M9_misf_G4 -> KLMA_40009_M9_misf_G5 in the endoplasmic reticulum. KLMA_40009_M9_Survaliancecplx formation of misfoled protein_Yos9p_Hrd3p_Hrd1p_Usa1p_Der1p, no gene assigned.
- KLMA 40009 misfolding -> KLMA 40009 subunit in the cytoplasm. KLMA_40009_degradation_misfolding_c, no gene assigned.
- 871 ATP + 871 H2O + KLMA 40009 subunit -> 871 H+ + 871 ADP + 871 phosphate + 53 L-glycine + 65 L-serine + 25 L-glutamate + 9 L-glutamine + 22 L-aspartate + 63 L-alanine + 29 L-asparagine + 19 L-arginine + 38 L-threonine + 10 L-cysteine + 16 L-tryptophan + 15 L-methionine + 66 L-leucine + 58 L-valine + 56 L-isoleucine + 28 L-lysine + 18 L-proline + 9 L-histidine + 50 L-phenylalanine + 22 L-tyrosine in the cytoplasm. r_KLMA_40009_subunit_degradation, no gene assigned.
- KLMA_40009_M9_misf -> KLMA_40009_M9_misf2 in the endoplasmic reticulum. KLMA 40009 M9 cycle accumulation, no gene assigned.
- 2 GDP-alpha-D-mannose[Golgi] + KLMA 40009 M8[Golgi] -> 2 GDP[Golgi] + KLMA 40009 M8 GNG G1[Golgi] in the Golgi. KLMA 40009 M8 GLNG Golgi N linked glycosylation I sec Och1p complex, no gene assigned.
- 2 GDP-alpha-D-mannose[Golgi] + KLMA 40009 M8 GNG G1[Golgi] -> 2 GDP[Golgi] + KLMA 40009 M8 GNG G2[Golgi] in the Golgi. KLMA 40009 M8 GLNG Golgi N linked glycosylation II sec MPOLI complex, no gene assigned.
- 15.6 GDP-alpha-D-mannose[Golgi] + KLMA 40009 M8 GNG G2[Golgi] -> 15.6 GDP[Golgi] + KLMA 40009 M8 GNG G3[Golgi] in the Golgi. KLMA 40009 M8 GLNG Golgi N linked glycosylation III sec MPoLII complex, no gene assigned.
- 2 GDP-alpha-D-mannose[Golgi] + KLMA 40009 M8 GNG G3[Golgi] -> 2 GDP[Golgi] + KLMA 40009 M8 GNG G4[Golgi] in the Golgi. KLMA 40009 M8 GLNG Golgi N linked glycosylation II sec Mnn1p Mnn2p Mnn5p complex, no gene assigned.
- KLMA 40009 M8 GNG G4[Golgi] -> KLMA 40009 M8 GNG G4 mature[Golgi] in the Golgi. KLMA_40009_M8_GNG_G4 Mature, no gene assigned.
- KLMA_40019_M9_misf -> KLMA_40019_M9_misf_G1 in the endoplasmic reticulum. KLMA 40019 M9 ERAD2B, no gene assigned.
- KLMA_40019_M9_misf_G3 -> KLMA_40019_M9_misf_G4 in the endoplasmic reticulum. KLMA 40019 M9 GPImisfoldII, no gene assigned.
- KLMA_40019_M9_misf_G4 -> KLMA_40019_M9_misf_G5 in the endoplasmic reticulum. KLMA_40019_M9_Survaliancecplx formation of misfoled protein_Yos9p_Hrd3p_Hrd1p_Usa1p_Der1p, no gene assigned.
- KLMA 40019 misfolding -> KLMA 40019 subunit in the cytoplasm. KLMA_40019_degradation_misfolding_c, no gene assigned.
- 702 ATP + 702 H2O + KLMA 40019 subunit -> 702 H+ + 702 ADP + 702 phosphate + 27 L-glycine + 44 L-serine + 24 L-glutamate + 18 L-glutamine + 17 L-aspartate + 38 L-alanine + 26 L-asparagine + 12 L-arginine + 35 L-threonine + 9 L-cysteine + 13 L-tryptophan + 10 L-methionine + 59 L-leucine + 43 L-valine + 51 L-isoleucine + 32 L-lysine + 19 L-proline + 6 L-histidine + 36 L-phenylalanine + 22 L-tyrosine in the cytoplasm. r_KLMA_40019_subunit_degradation, no gene assigned.
- KLMA_40019_M9_misf -> KLMA_40019_M9_misf2 in the endoplasmic reticulum. KLMA 40019 M9 cycle accumulation, no gene assigned.
- 6 GDP-alpha-D-mannose[Golgi] + KLMA 40019 M8[Golgi] -> 6 GDP[Golgi] + KLMA 40019 M8 GNG G1[Golgi] in the Golgi. KLMA 40019 M8 GLNG Golgi N linked glycosylation I sec Och1p complex, no gene assigned.
- 6 GDP-alpha-D-mannose[Golgi] + KLMA 40019 M8 GNG G1[Golgi] -> 6 GDP[Golgi] + KLMA 40019 M8 GNG G2[Golgi] in the Golgi. KLMA 40019 M8 GLNG Golgi N linked glycosylation II sec MPOLI complex, no gene assigned.
- 46.8 GDP-alpha-D-mannose[Golgi] + KLMA 40019 M8 GNG G2[Golgi] -> 46.8 GDP[Golgi] + KLMA 40019 M8 GNG G3[Golgi] in the Golgi. KLMA 40019 M8 GLNG Golgi N linked glycosylation III sec MPoLII complex, no gene assigned.
- 6 GDP-alpha-D-mannose[Golgi] + KLMA 40019 M8 GNG G3[Golgi] -> 6 GDP[Golgi] + KLMA 40019 M8 GNG G4[Golgi] in the Golgi. KLMA 40019 M8 GLNG Golgi N linked glycosylation II sec Mnn1p Mnn2p Mnn5p complex, no gene assigned.
- KLMA 40019 M8 GNG G4[Golgi] -> KLMA 40019 M8 GNG G4 mature[Golgi] in the Golgi. KLMA_40019_M8_GNG_G4 Mature, no gene assigned.
- KLMA 40047 peptide -> KLMA 40047 folding in the mitochondrion. KLMA_40047 folding into m, no gene assigned.